# Streptomycin biosynthesis - Escherichia coli O111:H- 11128 (EHEC)
KEGG pathway eoi00521
Organism: Escherichia coli O111:H- 11128 (EHEC) (Prokaryotes > Bacteria > Enterobacteria > Escherichia)
Projected from a reference pathway through KEGG orthologs, so not all of it need apply to this organism.
Class: Metabolism > Biosynthesis of other secondary metabolites

[dTDP-L-Rha biosynthesis, Glc-1P => dTDP-L-Rha (module M00793, partly present)]
1. D-Glucose 1-phosphate => dTDP-glucose. dTTP + D-Glucose 1-phosphate <=> Diphosphate + dTDP-glucose (R02328, EC 2.7.7.24). Catalysed by glucose-1-phosphate thymidylyltransferase: rffH (ECO111_4615).
2. dTDP-glucose => dTDP-4-oxo-6-deoxy-D-glucose. dTDP-glucose <=> dTDP-4-oxo-6-deoxy-D-glucose + H2O (R06513, EC 4.2.1.46). Catalysed by dTDP-glucose 4,6-dehydratase: rffG (ECO111_4614).
3. dTDP-4-oxo-6-deoxy-D-glucose => dTDP-4-dehydro-beta-L-rhamnose. Reaction R06514. No gene is listed for this step.
4. dTDP-4-dehydro-beta-L-rhamnose => dTDP-L-rhamnose. Reaction R02777. No gene is listed for this step.

[Further reactions]
D-Glucose 1-phosphate <=> D-Glucose 6-phosphate (R08639, EC 5.4.2.2). Catalysed by phosphoglucomutase: pgm (ECO111_0708).
1D-myo-Inositol 3-phosphate => myo-Inositol. 1D-myo-Inositol 3-phosphate + H2O <=> myo-Inositol + Orthophosphate (R01187, EC 3.1.3.25). Catalysed by myo-inositol-1(or 4)-monophosphatase: suhB (ECO111_3257).
D-Glucose => D-Glucose 6-phosphate. ATP + D-Glucose <=> ADP + D-Glucose 6-phosphate (R00299, EC 2.7.1.2). Catalysed by glucokinase: glk (ECO111_3125).
